AGORA2 Mycobacterium abscessus M156: Glycine, serine, alanine, and threonine metabolism
Organism: Mycobacterium abscessus M156
18 reactions and 28 genes.
Reactions are grouped by the subsystem they have in other AGORA2 strains.

- ammonioacetone + H2O + O2 → Hydrogen peroxide + methylglyoxal + Ammonium in the cytoplasm. Aminoacetone:Oxygen Oxidoreductase (Deaminating) (Flavin-Containing) (EC 1.4.3.21, 1.4.3.4, 1.4.3.6), encoded by Y1S_RS0103855.
- L-aspartate + ATP → 4-Phospho-L-aspartate + ADP in the cytoplasm. aspartate kinase, irreversible, encoded by 1185414.3.256.peg.
- L-Aspartate 4-semialdehyde + NADP+ + phosphate ⇌ 4-Phospho-L-aspartate + H+ + NADPH in the cytoplasm. aspartate-semialdehyde dehydrogenase (EC 1.2.1.11), encoded by 1185414.3.255_2.peg.
- Choline sulfate + H2O → Choline + H+ + sulfate in the cytoplasm. Choline sulfate sulfohydrolase (EC 3.1.6.6), encoded by Y1S_RS0100530.
- Choline + NAD+ → betaine aldehyde + H+ + NADH in the cytoplasm. choline dehydrogenase (EC 1.1.1.-, 1.1.1.1), encoded by Y1S_RS0114860 or Y1S_RS0111540 or Y1S_RS0100160 or Y1S_RS0117650.
- L-homoserine + NAD+ ⇌ L-Aspartate 4-semialdehyde + H+ + NADH in the cytoplasm. homoserine dehydrogenase (NADH) (EC 1.1.1.3), encoded by 1185414.3.1673.peg.
- L-homoserine + NADP+ ⇌ L-Aspartate 4-semialdehyde + H+ + NADPH in the cytoplasm. homoserine dehydrogenase (NADPH) (EC 1.1.1.3), encoded by 1185414.3.1673.peg.
- ATP + L-homoserine → ADP + H+ + O-phosphonato-L-homoserine(2-) in the cytoplasm. homoserine kinase (EC 2.7.1.39), encoded by 1185414.3.1671_6.peg.
- H2O + O-phosphonato-L-homoserine(2-) → phosphate + L-threonine in the cytoplasm. Threonine Synthase (EC 4.2.3.1), encoded by 1185414.3.1672.peg.
- L-threonine → 2-Oxobutanoate + Ammonium in the cytoplasm. L-Threonine Deaminase (EC 4.3.1.19), encoded by 1185414.3.1979_1.peg or 1185414.3.568_1.peg.
- 3-Phospho-D-glycerate + NAD+ ⇌ 3-phosphonatooxypyruvate(3-) + H+ + NADH in the cytoplasm. 3-Phospho-D-glycerateNAD+ 2-oxidoreductase (EC 1.1.1.95), encoded by 1185414.3.11.peg or 1185414.3.4522.peg or 1185414.3.59.peg.
- 3-phosphonatooxypyruvate(3-) + L-glutamate → 2-Oxoglutarate + O-Phospho-L-serine in the cytoplasm. Phosphoserine Transaminase (EC 2.6.1.52), encoded by 1185414.3.3069_2.peg.
- H2O + O-Phospho-L-serine → phosphate + L-serine in the cytoplasm. Phosphoserine Phosphatase (L-Serine) (EC 3.1.3.3), encoded by 1185414.3.166_4.peg or 1185414.3.4600_4.peg or 1185414.3.4906_4.peg or 1185414.3.990_4.peg.
- L-serine + 5,6,7,8-Tetrahydrofolate ⇌ Glycine + H2O + 5,10-Methylenetetrahydrofolate in the cytoplasm. Glycine Hydroxymethyltransferase, Reversible (EC 2.1.2.1), encoded by 1185414.3.531.peg.
- Glycine + H+ + Lipoylprotein → S-Aminomethyldihydrolipoylprotein + CO2 in the cytoplasm. glycine-cleavage complex (EC 1.4.4.2), encoded by Y1S_RS0116660.
- S-Aminomethyldihydrolipoylprotein + 5,6,7,8-Tetrahydrofolate → Dihydrolipolprotein + 5,10-Methylenetetrahydrofolate + Ammonium in the cytoplasm. glycine cleavage complex (EC 2.1.2.10), encoded by Y1S_RS0119985 and Y1S_RS0116685.
- Dihydrolipolprotein + NAD+ → H+ + Lipoylprotein + NADH in the cytoplasm. glycine-cleavage complex (EC 1.8.1.4), encoded by Y1S_RS0104235 or Y1S_RS0112480 or (Y1S_RS0116660 and Y1S_RS0116685) or (Y1S_RS0116685 and unknown genes.
- H2O + O2 + Sarcosine → formaldehyde + Glycine + Hydrogen peroxide in the cytoplasm. sarcosine oxidase (EC 1.5.3.1), encoded by unknown gene and Y1S_RS0106245.